Cardiolipin Biosynthesis CL(18:2(9Z,12Z)/16:0/16:0/16:0) (SMP0216837)

Organism: Homo sapiens
Category: Metabolite Pathway / Metabolic

Description:
Cardiolipin (CL) is an important component of the inner mitochondrial membrane where it constitutes about 20% of the total lipid composition. It is essential for the optimal function of numerous enzymes that are involved in mitochondrial energy metabolism (Wikipedia). Cardiolipin biosynthesis occurs mainly in the mitochondria, but there also exists an alternative synthesis route for CDP-diacylglycerol that takes place in the endoplasmic reticulum. This second route may supplement this pathway. All membrane-localized enzymes are coloured dark green in the image. First, dihydroxyacetone phosphate (or glycerone phosphate) from glycolysis is used by the cytosolic enzyme glycerol-3-phosphate dehydrogenase [NAD(+)] to synthesize sn-glycerol 3-phosphate. Second, the mitochondrial outer membrane enzyme glycerol-3-phosphate acyltransferase esterifies an acyl-group to the sn-1 position of sn-glycerol 3-phosphate to form 1-acyl-sn-glycerol 3-phosphate (lysophosphatidic acid or LPA). Third, the enzyme 1-acyl-sn-glycerol-3-phosphate acyltransferase converts LPA into phosphatidic acid (PA or 1,2-diacyl-sn-glycerol 3-phosphate) by esterifying an acyl-group to the sn-2 position of the glycerol backbone. PA is then transferred to the inner mitochondrial membrane to continue cardiolipin synthesis. Fourth, magnesium-dependent phosphatidate cytidylyltransferase catalyzes the conversion of PA into CDP-diacylglycerol. Fifth, CDP-diacylglycerol--glycerol-3-phosphate 3-phosphatidyltransferase synthesizes phosphatidylglycerophosphate (PGP). Sixth, phosphatidylglycerophosphatase and protein-tyrosine phosphatase dephosphorylates PGP to form phosphatidylglycerol (PG). Last, cardiolipin synthase catalyzes the synthesis of cardiolipin by transferring a phosphatidyl group from a second CDP-diacylglycerol to PG. It requires a divalent metal cation cofactor.

References:
PMID 16678169, PMID 21173190, PMID 22409430, PMID 16460752, PMID 24549054, PMID 7772607, PMID 14702039, PMID 17974005